Glycine, serine and threonine metabolism - Campylobacter fetus subsp. venerealis 97/608
KEGG pathway cfx00260
Organism: Campylobacter fetus subsp. venerealis 97/608 (Prokaryotes > Bacteria > Campylobacterota > Campylobacter)
Genes are placed on KEGG's reference pathway by orthology. The organism may not use every step.
Class: Metabolism > Amino acid metabolism

Threonine biosynthesis, aspartate => homoserine => threonine (module M00018, complete in this genome):
(1) L-Aspartate => 4-Phospho-L-aspartate. ATP + L-Aspartate <=> ADP + 4-Phospho-L-aspartate (R00480, EC 2.7.2.4). Catalysed by aspartate kinase: lysC (CFV97608_1168).
(2) 4-Phospho-L-aspartate => L-Aspartate 4-semialdehyde. L-Aspartate 4-semialdehyde + Orthophosphate + NADP+ <=> 4-Phospho-L-aspartate + NADPH + H+ (R02291, EC 1.2.1.11). Catalysed by aspartate-semialdehyde dehydrogenase: asd (CFV97608_1596).
(3) L-Aspartate 4-semialdehyde <=> L-Homoserine. L-Homoserine + NAD+ <=> L-Aspartate 4-semialdehyde + NADH + H+ (R01773, EC 1.1.1.3). Catalysed by homoserine dehydrogenase: hom (CFV97608_0294). Alternatively: L-Homoserine + NADP+ <=> L-Aspartate 4-semialdehyde + NADPH + H+ (R01775, EC 1.1.1.3). Catalysed by homoserine dehydrogenase: hom.
(4) L-Homoserine => O-Phospho-L-homoserine. ATP + L-Homoserine <=> ADP + O-Phospho-L-homoserine (R01771, EC 2.7.1.39). Catalysed by homoserine kinase: thrB (CFV97608_1629).
(5) O-Phospho-L-homoserine => L-Threonine. O-Phospho-L-homoserine + H2O <=> L-Threonine + Orthophosphate (R01466, EC 4.2.3.1). Catalysed by threonine synthase: thrC (CFV97608_1135).

Serine biosynthesis, glycerate-3P => serine (module M00020, complete in this genome):
(1) 3-Phospho-D-glycerate <=> 3-Phosphonooxypyruvate. 3-Phospho-D-glycerate + NAD+ <=> 3-Phosphonooxypyruvate + NADH + H+ (R01513, EC 1.1.1.95). Catalysed by D-3-phosphoglycerate dehydrogenase / 2-oxoglutarate reductase: serA (CFV97608_1399).
(2) 3-Phosphonooxypyruvate <=> O-Phospho-L-serine. O-Phospho-L-serine + 2-Oxoglutarate <=> 3-Phosphonooxypyruvate + L-Glutamate (R04173, EC 2.6.1.52). Catalysed by phosphoserine aminotransferase: serC (CFV97608_0256).
(3) O-Phospho-L-serine => L-Serine. O-Phospho-L-serine + H2O <=> L-Serine + Orthophosphate (R00582, EC 3.1.3.3). Catalysed by phosphoserine phosphatase: serB (CFV97608_0334).

Further reactions:
- Glycine <=> L-Serine. 5,10-Methylenetetrahydrofolate + Glycine + H2O <=> Tetrahydrofolate + L-Serine (R00945, EC 2.1.2.1). Catalysed by glycine hydroxymethyltransferase: glyA (CFV97608_1193).
- L-Serine => Pyruvate. L-Serine <=> Pyruvate + Ammonia (R00220, EC 4.3.1.19). Catalysed by threonine dehydratase: ilvA (CFV97608_0808).
- L-Allothreonine => L-2-Amino-3-oxobutanoic acid. L-Allothreonine + NADP+ <=> L-2-Amino-3-oxobutanoic acid + NADPH + H+ (R10851, EC 1.1.1.381). Catalysed by 3-hydroxy acid dehydrogenase / malonic semialdehyde reductase: CFV97608_1035.
- L-Threonine => 2-Oxobutanoate. L-Threonine <=> 2-Oxobutanoate + Ammonia (R00996, EC 4.3.1.19). Catalysed by threonine dehydratase: ilvA.
- L-Serine => Phosphatidylserine. CDP-diacylglycerol + L-Serine <=> CMP + Phosphatidylserine (R01800, EC 2.7.8.8). Catalysed by CDP-diacylglycerol---serine O-phosphatidyltransferase: pssA (CFV97608_1485).
- L-Serine => L-Tryptophan. L-Serine + Indoleglycerol phosphate <=> L-Tryptophan + D-Glyceraldehyde 3-phosphate + H2O (R02722, EC 4.2.1.20). Catalysed by tryptophan synthase alpha chain: trpA (CFV97608_0354); tryptophan synthase beta chain: trpB (CFV97608_0353).
- 2-Phospho-D-glycerate <=> 3-Phospho-D-glycerate (R01518, EC 5.4.2.12). Catalysed by 2,3-bisphosphoglycerate-independent phosphoglycerate mutase: pgm (CFV97608_1499).

Modules complete in this genome:
- Serine biosynthesis, glycerate-3P => serine (M00020)
- Threonine biosynthesis, aspartate => homoserine => threonine (M00018)
